A KEGG organism pathway
Organism: Staphylococcus aureus subsp. aureus M013 (CA-MRSA) (Prokaryotes > Bacteria > Bacilli > Staphylococcus)
Genes are placed on KEGG's reference pathway by orthology. The organism may not use every step.
Only part of this genome's gene assignments is listed here.

Reaction sequence 1 (genes listed for only part of it):
Step 1: 5-(2-Hydroxyethyl)-4-methylthiazole => 4-Methyl-5-(2-phosphooxyethyl)thiazole. ATP + 5-(2-Hydroxyethyl)-4-methylthiazole <=> ADP + 4-Methyl-5-(2-phosphooxyethyl)thiazole (R04448, EC 2.7.1.50). Catalysed by hydroxyethylthiazole kinase: thiM (M013TW_2050).
Step 2: New starting compound: 4-Amino-5-hydroxymethyl-2-methylpyrimidine => 4-Amino-2-methyl-5-(phosphooxymethyl)pyrimidine. ATP + 4-Amino-5-hydroxymethyl-2-methylpyrimidine <=> ADP + 4-Amino-2-methyl-5-(phosphooxymethyl)pyrimidine (R03471, EC 2.7.1.49). Catalysed by hydroxymethylpyrimidine/phosphomethylpyrimidine kinase: thiD (M013TW_2051).
Step 3: 4-Amino-2-methyl-5-(phosphooxymethyl)pyrimidine => 4-Amino-5-hydroxymethyl-2-methylpyrimidine diphosphate. ATP + 4-Amino-2-methyl-5-(phosphooxymethyl)pyrimidine <=> ADP + 4-Amino-5-hydroxymethyl-2-methylpyrimidine diphosphate (R04509, EC 2.7.4.7). Catalysed by hydroxymethylpyrimidine/phosphomethylpyrimidine kinase: thiD.
Step 4: 4-Amino-5-hydroxymethyl-2-methylpyrimidine diphosphate + 4-Methyl-5-(2-phosphooxyethyl)thiazole => Thiamin monophosphate. Reaction R03223.

Further reactions:
- Adenylyl-[sulfur-carrier protein] => Thiocarboxy-[sulfur-carrier protein]. [Enzyme]-S-sulfanylcysteine + Adenylyl-[sulfur-carrier protein] + Reduced acceptor <=> AMP + Thiocarboxy-[sulfur-carrier protein] + [Enzyme]-cysteine + Acceptor (R07461, EC 2.8.1.4). Catalysed by tRNA uracil 4-sulfurtransferase: thiI (M013TW_1728).
- Thiamin monophosphate => Thiamine. Thiamin monophosphate + H2O <=> Thiamine + Orthophosphate (R02135, EC 3.1.3.1, 3.1.3.100). Catalysed by alkaline phosphatase: M013TW_2606; ribosome biogenesis GTPase / thiamine phosphate phosphatase: rsgA (M013TW_1159).
- Thiamin diphosphate => Thiamin monophosphate. Thiamin diphosphate + H2O <=> Thiamin monophosphate + Orthophosphate (R00615, EC 3.6.1.-). Catalysed by ribosome biogenesis GTPase / thiamine phosphate phosphatase: rsgA.
- Thiamine => 4-Amino-5-hydroxymethyl-2-methylpyrimidine + 5-(2-Hydroxyethyl)-4-methylthiazole. Thiamine + H2O <=> 4-Amino-5-hydroxymethyl-2-methylpyrimidine + 5-(2-Hydroxyethyl)-4-methylthiazole + H+ (R02133, EC 3.5.99.2). Catalysed by thiaminase (transcriptional activator TenA): tenA (M013TW_2052).
- 4-Amino-5-aminomethyl-2-methylpyrimidine => 4-Amino-5-hydroxymethyl-2-methylpyrimidine. 4-Amino-5-aminomethyl-2-methylpyrimidine + H2O <=> 4-Amino-5-hydroxymethyl-2-methylpyrimidine + Ammonia (R09993, EC 3.5.99.2). Catalysed by thiaminase (transcriptional activator TenA): tenA.

The pathway described above: Thiamine metabolism - Staphylococcus aureus subsp. aureus M013 (CA-MRSA)
KEGG pathway suu00730
Class: Metabolism > Metabolism of cofactors and vitamins

Modules complete in this genome:
- Thiamine salvage pathway, HMP/HET => TMP (M00899)
